Glycine and Serine Metabolism in an organism or community that the file does not name
Subsystem of P1_B6 (Mvgnu/glyclact), a genome-scale metabolic model of an organism or community that the file does not name. It holds 16 reactions and 21 genes.
The model file names no subsystems; reactions are grouped by the subsystem or pathway that their identifiers have in BiGG, VMH, KEGG or MetaCyc, so a group may be only a fragment of its pathway.

1. 4-hydroxy-L-threonine aldolase (4HTHRA)
   4-Hydroxy-L-threonine ⇌ Glycolaldehyde + Glycine  (cytosol)
   Genes: ODOCAPHA_02315

2. Glycine hydroxymethyltransferase, reversible (GHMT2r), EC 2.1.2.1
   L-Serine + 5,6,7,8-Tetrahydrofolate ⇌ Glycine + H2O + 5,10-Methylenetetrahydrofolate  (cytosol)
   Genes: ODOCAPHA_03723

3. Glycine C-acetyltransferase (GLYAT), EC 2.3.1.29, 2.3.1.37
   Acetyl-CoA + Glycine ⇌ L-2-Amino-3-oxobutanoate + CoA  (cytosol)
   Genes: ODOCAPHA_01667

4. (S)-alpha-hydroxyglutarate dehydrogenase (AHGDx), EC 1.1.1.272, 1.1.1.399
   (S)-2-Hydroxyglutarate + NAD+ ⇌ 2-Oxoglutarate + H+ + NADH  (cytosol)
   Genes: ODOCAPHA_03930

5. D-serine dehydrogenase (DSERDHr)
   NADP+ + D-Serine ⇌ 2-Aminomalonate semialdehyde + H+ + NADPH  (cytosol)
   Genes: ODOCAPHA_02655

6. L-serine dehydrogenase (LSERDHr), EC 1.1.1.276
   NADP+ + L-Serine ⇌ 2-Aminomalonate semialdehyde + H+ + NADPH  (cytosol)
   Genes: ODOCAPHA_02655

7. Glycerate kinase (GLYCK2), EC 2.7.1.165, 2.7.1.31
   ATP + (R)-Glycerate → D-Glycerate 2-phosphate + ADP + H+  (cytosol)
   Genes: ODOCAPHA_03083

8. Phosphoglycerate dehydrogenase (PGCD), EC 1.1.1.95
   3-Phospho-D-glycerate + NAD+ → 3-Phosphohydroxypyruvate + H+ + NADH  (cytosol)
   Genes: ODOCAPHA_01532 or ODOCAPHA_03930

9. Phosphoserine transaminase (PSERT), EC 2.6.1.52
   3-Phosphohydroxypyruvate + L-Glutamate → 2-Oxoglutarate + O-Phospho-L-serine  (cytosol)
   Genes: ODOCAPHA_00310

10. Phosphoserine phosphatase (L-serine) (PSP_L), EC 3.1.3.3
   H2O + O-Phospho-L-serine → Phosphate + L-Serine  (cytosol)
   Genes: ODOCAPHA_03241

11. L-serine deaminase (SERD_L), EC 4.3.1.15, 4.3.1.17, 4.3.1.19
   L-Serine → Ammonium + Pyruvate  (cytosol)
   Genes: ODOCAPHA_00873 or ODOCAPHA_01991 or ODOCAPHA_03075 or ODOCAPHA_03080 or ODOCAPHA_04044

12. Phospho-L-serine phosphatase (periplasmic) (PSP_Lpp), EC 3.1.3.3
   H2O + O-Phospho-L-serine → Phosphate + L-Serine  (periplasm)
   Genes: ODOCAPHA_01124 or ODOCAPHA_04404

13. Sarcosine oxidase (SARCOX), EC 1.5.3.1
   H2O + O2 + Sarcosine → Formaldehyde + Glycine + Hydrogen peroxide  (cytosol)
   Genes: ODOCAPHA_00448

14. D-serine deaminase (SERD_D), EC 4.3.1.18
   D-Serine → Ammonium + Pyruvate  (cytosol)
   Genes: ODOCAPHA_01771

15. S-2-hydroxyglutarate oxidase (SHGO)
   (S)-2-Hydroxyglutarate + O2 → 2-Oxoglutarate + Hydrogen peroxide  (cytosol)
   Genes: ODOCAPHA_04483

16. L-threonine dehydrogenase (THRD), EC 1.1.1.103
   NAD+ + L-Threonine → L-2-Amino-3-oxobutanoate + H+ + NADH  (cytosol)
   Genes: ODOCAPHA_01640 or ODOCAPHA_01666

Genes: ODOCAPHA_02315, ODOCAPHA_03930, ODOCAPHA_02655, ODOCAPHA_03723, ODOCAPHA_01667, ODOCAPHA_03083, ODOCAPHA_01532, ODOCAPHA_00310, ODOCAPHA_03241, ODOCAPHA_01124, ODOCAPHA_04404, ODOCAPHA_00448, ODOCAPHA_01771, ODOCAPHA_00873, ODOCAPHA_01991, ODOCAPHA_03075, ODOCAPHA_03080, ODOCAPHA_04044, ODOCAPHA_04483, ODOCAPHA_01640, ODOCAPHA_01666